One subsystem of iCW773-gai (maozhitao/AutoEnzModel), a genome-scale metabolic model of Corynebacterium glutamicum ATCC 13032: 73 reactions and 73 genes.

1. alcohol dehydrogenase (glycerol), EC 1.1.1.1
   H+ + NADH + D-Glyceraldehyde ⇌ NAD+ + Glycerol  (cytoplasm)
   Genes: cg0400 or cg1423 or cg2714

2. glycerol kinase, EC 2.7.1.30
   ATP + Glycerol → H+ + ADP + Glycerol 3-phosphate  (cytoplasm)
   Genes: cg3198

3. glycerol-3-phosphatase, EC 3.1.3.2, 3.1.3.21
   H2O + Glycerol 3-phosphate → Phosphate + Glycerol  (cytoplasm)
   Genes: cg1700

4. glycerol-3-phosphate dehydrogenase (NADP), EC 1.1.1.94
   NADP+ + Glycerol 3-phosphate ⇌ H+ + NADPH + Dihydroxyacetone phosphate  (cytoplasm)
   Genes: cg1492

5. APG
   Glycerol 3-phosphate + CDPdiacylglycerol ⇌ CMP + apg  (cytoplasm)

6. betaine-aldehyde dehydrogenase, EC 1.2.1.8
   H2O + NAD+ + Betaine aldehyde → 2 H+ + NADH + Glycine betaine  (cytoplasm)
   Genes: cg0637

7. betaine-aldehyde dehydrogenase, EC 1.2.1.8
   H2O + NADP+ + Betaine aldehyde → 2 H+ + NADPH + Glycine betaine  (cytoplasm)
   Genes: cg0637

8. (S,S)-2,3-butanediol dehydrogenase, EC 1.1.1.6
   H+ + NADH + Dihydroxyacetone → NAD+ + Glycerol  (cytoplasm)
   Genes: cg2958

9. dihydroxyacetone phosphate phosphatase2
   ATP + Dihydroxyacetone → ADP + Dihydroxyacetone phosphate  (cytoplasm)

10. HCO3 equilibration reaction, EC 4.2.1.1
   H2O + CO2 ⇌ Bicarbonate + H+  (cytoplasm)
   Genes: cg2954

11. Propanoyl-CoA:carbon-dioxide ligase (ADP-forming), EC 6.4.1.3
   ATP + Bicarbonate + Propanoyl-CoA ⇌ H+ + ADP + Phosphate + (S)-Methylmalonyl-CoA  (cytoplasm)
   Genes: cg0811

12. deoxyribose-phosphate aldolase, EC 4.1.2.4
   2-Deoxy-D-ribose 5-phosphate → Acetaldehyde + Glyceraldehyde 3-phosphate  (cytoplasm)
   Genes: cg0458

13. aldehyde dehydrogenase (acetaldehyde, NAD), EC 1.2.1.3
   H2O + NAD+ + Acetaldehyde → 2 H+ + NADH + Acetate  (cytoplasm)
   Genes: cg2953

14. ACHMSC
   L-Cysteine + O-Acetyl-L-homoserine ⇌ H+ + Acetate + L-Cystathionine  (cytoplasm)

15. UDPglucose 4-epimerase, EC 5.1.3.2
   UDPglucose ⇌ UDPgalactose  (cytoplasm)
   Genes: cg2104

16. UDPgalactose pyrophosphohydrolase, EC 3.6.1.45
   H2O + UDPgalactose → 2 H+ + UMP + alpha-D-Galactose 1-phosphate  (cytoplasm)

17. hydroxypyruvate isomerase, EC 5.3.1.22
   Hydroxypyruvate ⇌ 2-Hydroxy-3-oxopropanoate  (cytoplasm)
   Genes: cg2312 and cg2716

18. gluconokinase, EC 2.7.1.12
   ATP + D-Gluconate → H+ + ADP + 6-Phospho-D-gluconate  (cytoplasm)
   Genes: cg2732 or cg3336

19. dihydroxyacetone phosphate phosphatase
   Phosphate + Dihydroxyacetone → H2O + Dihydroxyacetone phosphate  (cytoplasm)

20. maltose O-acetyltransferase, EC 2.3.1.79
   Acetyl-CoA + Maltose ⇌ CoA + Acetyl-maltose  (cytoplasm)
   Genes: cg0180

21. Amylomaltase (maltotriose), EC 2.4.1.25
   Maltose + Maltotriose → D-Glucose + Maltotetraose  (cytoplasm)
   Genes: cg2523

22. D-glucose O-acetyltransferase, EC 2.3.1.79
   Acetyl-CoA + D-Glucose ⇌ CoA + acglc-D  (cytoplasm)
   Genes: cg0180

23. Amylomaltase (maltotetraose), EC 2.4.1.25
   Maltose + Maltotetraose → D-Glucose + Maltopentaose  (cytoplasm)
   Genes: cg2523

24. Amylomaltase (maltopentaose), EC 2.4.1.25
   Maltose + Maltopentaose → D-Glucose + Maltohexaose  (cytoplasm)
   Genes: cg2523

25. Amylomaltase (maltohexaose), EC 2.4.1.25
   Maltose + Maltohexaose → D-Glucose + Maltoheptaose  (cytoplasm)
   Genes: cg2523

26. Methylmalonyl-CoA mutase, EC 5.4.99.2
   Succinyl-CoA → (R)-Methylmalonyl-CoA  (cytoplasm)
   Genes: cg1725 and cg1726

27. methylmalonate-semialdehyde dehydrogenase, EC 1.2.1.27
   H2O + CoA + NAD+ + 2-Methyl-3-oxopropanoate → Bicarbonate + NADH + Propanoyl-CoA  (cytoplasm)
   Genes: cg0199 or cg0355

28. 2-methylcitrate synthase, EC 2.3.3.5
   H2O + Oxaloacetate + Propanoyl-CoA ⇌ CoA + hcat  (cytoplasm)
   Genes: cg0762

29. N-Acetylneuraminate lyase, EC 4.1.3.3
   N-Acetylneuraminate → Pyruvate + N-Acetyl-D-mannosamine  (cytoplasm)
   Genes: cg2931

30. methylisocitrate lyase, EC 4.1.3.30
   methylisocitrate ⇌ Succinate + Pyruvate  (cytoplasm)
   Genes: cg0760 and cg0797

31. N-acetylmannosamine 6-phosphate epimerase, EC 5.1.3.9
   N-Acetyl-D-mannosamine 6-phosphate ⇌ N-Acetyl-D-glucosamine 6-phosphate  (cytoplasm)
   Genes: cg2933

32. N-acetylglucosamine-6-phosphate deacetylase, EC 3.5.1.25
   H2O + N-Acetyl-D-glucosamine 6-phosphate → Acetate + D-Glucosamine 6-phosphate  (cytoplasm)
   Genes: cg2929

33. glucosamine-6-phosphate deaminase, EC 3.5.99.6
   H2O + D-Glucosamine 6-phosphate → Ammonium + D-Fructose 6-phosphate  (cytoplasm)
   Genes: cg2928

34. mannose-6-phosphate isomerase, EC 5.3.1.8
   D-Mannose 6-phosphate ⇌ D-Fructose 6-phosphate  (cytoplasm)
   Genes: cg0856

35. mannitol-1-phosphate 5-dehydrogenase, EC 1.1.1.17
   H+ + NADH + D-Fructose 6-phosphate → NAD+ + D-Mannitol 1-phosphate  (cytoplasm)
   Genes: cg0143

36. D-fructose 6-phosphate phosphatase
   H2O + D-Fructose 6-phosphate → Phosphate + D-Fructose  (cytoplasm)
   Genes: cg0045 or cg0046 or cg2120

37. mannitol 2-dehydrogenase, EC 1.1.1.67
   H+ + NADH + D-Fructose → NAD+ + D-Mannitol  (cytoplasm)
   Genes: cg0143

38. hexokinase (D-fructose:ATP), EC 2.7.1.4
   ATP + D-Fructose → H+ + ADP + D-Fructose 6-phosphate  (cytoplasm)

39. xylose isomerase, EC 5.3.1.5
   D-Fructose → D-Glucose  (cytoplasm)
   Genes: cg0212

40. Phosphofructokinase, EC 2.7.1.11
   ATP + D-Tagatose 6-phosphate → H+ + ADP + D-Tagatose 1,6-biphosphate  (cytoplasm)
   Genes: cg1409

41. fructose-1-phosphate kinase, EC 2.7.1.56
   ATP + D-Fructose 1-phosphate → H+ + ADP + D-Fructose 1,6-bisphosphate  (cytoplasm)
   Genes: cg2119

42. phosphomannomutase, EC 5.4.2.8
   D-Mannose 1-phosphate ⇌ D-Mannose 6-phosphate  (cytoplasm)
   Genes: cg0788 or cg0854

43. 2-methylcitrate dehydratase, EC 4.2.1.79
   2-Methylcitrate ⇌ H2O + cis-2-Methylaconitate  (cytoplasm)
   Genes: cg0759 or cg0796 or cg2796

44. mannose-1-phosphate guanylyltransferase, EC 2.7.7.13
   GTP + D-Mannose 1-phosphate ⇌ Diphosphate + GDP-D-mannose  (cytoplasm)
   Genes: cg0849

45. PTS system, sucrose-specific IIA component, EC 2.7.1.69
   H2O [cytoplasm] + Sucrose [extracellular] → D-Glucose 6-phosphate [cytoplasm] + D-Fructose 6-phosphate [cytoplasm]
   Genes: cg3365

46. alpha,alpha-trehalose-phosphate synthase (UDP-forming), EC 2.4.1.15
   UDPglucose + D-Glucose 6-phosphate → H+ + UDP + alpha,alpha'-Trehalose 6-phosphate  (cytoplasm)
   Genes: cg2907

47. trehalose-phosphatase, EC 3.1.3.12
   H2O + alpha,alpha'-Trehalose 6-phosphate → Phosphate + Trehalose  (cytoplasm)
   Genes: cg2909

48. maltose alpha-D-glucosyltransferase, EC 5.4.99.16
   Maltose ⇌ Trehalose  (cytoplasm)
   Genes: cg2529

49. trehalose-6-phosphate hydrolase, EC 3.2.1.93
   H2O + alpha,alpha'-Trehalose 6-phosphate → D-Glucose + D-Glucose 6-phosphate  (cytoplasm)

50. phosphoglucomutase, EC 5.4.2.2
   D-Glucose 1-phosphate ⇌ D-Glucose 6-phosphate  (cytoplasm)
   Genes: cg2800

51. beta-fructofuranosidase, EC 3.2.1.26
   H2O + Sucrose 6-phosphate → D-Glucose 6-phosphate + D-Fructose  (cytoplasm)
   Genes: cg2927 or cg1267

52. glucuronate isomerase (D-glucuronate), EC 5.3.1.12
   D-Glucuronate ⇌ D-Fructuronate  (cytoplasm)
   Genes: cg2731

53. adenosine hydrolase, EC 3.2.2.8
   H2O + Adenosine → Adenine + D-Ribose  (cytoplasm)
   Genes: cg0134 or cg0870 or cg1048

54. ribokinase, EC 2.7.1.15
   ATP + D-Ribose → H+ + ADP + alpha-D-Ribose 5-phosphate  (cytoplasm)
   Genes: cg1546 and cg2554

55. UDPARA
   H+ + alpha-D-Ribose 5-phosphate + UTP → Diphosphate + udpara  (cytoplasm)

56. aldehyde dehydrogenase (phenylacetaldehyde, NAD), EC 1.2.1.39
   H2O + NAD+ + Phenylacetaldehyde → 2 H+ + NADH + Phenylacetic acid  (cytoplasm)
   Genes: cg3096

57. L-arabinose isomerase, EC 5.3.1.4
   L-Arabinose ⇌ rbl-L  (cytoplasm)
   Genes: cg1160 or cg3334

58. Carbamate kinase, EC 2.7.2.2
   ATP + CO2 + Ammonium ⇌ 2 H+ + ADP + Carbamoyl phosphate  (cytoplasm)

59. 2,3-dehydroadipyl-CoA hydratase, EC 4.2.1.17
   H2O + 2,3-dehydroadipyl-CoA ⇌ (3S)-3-Hydroxyadipyl-CoA  (cytoplasm)
   Genes: cg1049

60. Dihydroxyacetone phosphotransferase, EC 2.7.1.121
   Phosphoenolpyruvate + Dihydroxyacetone → Pyruvate + Dihydroxyacetone phosphate  (cytoplasm)
   Genes: cg1724

61. dihydropteridine reductase (NADH), EC 1.5.1.34
   3 H+ + NADH + 6,7-Dihydropteridine ⇌ NAD+ + 5,6,7,8-tetrahydropteridine  (cytoplasm)
   Genes: cg3141 Closed in the default model.

62. glucarate dehydratase, EC 4.2.1.40
   D-Glucarate → H2O + 5-Dehydro-4-deoxy-D-glucarate  (cytoplasm)
   Genes: cg0502

63. HSST_2
   Succinyl-CoA + L-Homoserine → CoA + O-Succinyl-L-homoserine  (cytoplasm)

64. Acetyl-CoA:hexanoate-CoA transferase, EC 2.8.3.8
   Acetyl-CoA + Hexanoate (n-C6:0) → Acetate + Hexanoyl-CoA (n-C6:0CoA)  (cytoplasm)
   Genes: cg2840 and cg2592

65. Lyxose isomerase, EC 5.3.1.-
   L-Lyxose → L-Xylulose  (cytoplasm)
   Genes: cg2704

66. Phosphoglycolate phosphatase, EC 3.1.3.18
   H2O + 2-Phosphoglycolate → Phosphate + Glycolate  (cytoplasm)
   Genes: cg2458 or cg1653

67. PPASUCC
   Oxaloacetate + Propionate (n-C3:0) → Succinate + Pyruvate  (cytoplasm)

68. UDP-N-acetyl-D-glucosamine pyrophosphohydrolase, EC 3.6.1.45
   H2O + UDP-N-acetyl-D-glucosamine → 2 H+ + N-Acetyl-D-glucosamine 1-phosphate + UMP  (cytoplasm)

69. UDPglucose pyrophosphohydrolase, EC 3.6.1.45
   H2O + UDPglucose → 2 H+ + D-Glucose 1-phosphate + UMP  (cytoplasm)
   Genes: cg0334 or cg3232

70. UDP-D-glucuronate pyrophosphohydrolase, EC 3.6.1.45
   H2O + UDP-D-glucuronate → 2 H+ + UMP + D-Glucuronate 1-phosphate  (cytoplasm)

71. xylose isomerase, EC 5.3.1.5
   D-Xylose ⇌ D-Xylulose  (cytoplasm)
   Genes: cg0212

72. xylulokinase, EC 2.7.1.17
   ATP + D-Xylulose → H+ + ADP + D-Xylulose 5-phosphate  (cytoplasm)
   Genes: cg0147

73. galactokinase, EC 2.7.1.6
   ATP + D-Galactose → H+ + ADP + alpha-D-Galactose 1-phosphate  (cytoplasm)
   Genes: cg2452

Subsystem: Alternate Carbon Metabolism